polyprenyl synthesis|Nonmevalonate Branch of Isoprenoid Biosynthesis|Isoprenoid Biosynthesis in an organism or community that the file does not name
Subsystem of TBhypometabat3765Balanced (celawson87/reverseEcology), a genome-scale metabolic model of an organism or community that the file does not name. It holds 6 reactions and 3 genes.

- 2-phospho-4--cytidine5-diphospho-2-C-methyl-D-erythritol ⇌ 2-C-methyl-D-erythritol2-4-cyclodiphosphate + CMP in the cytoplasm. 2-Phospho-4-(cytidine 5'-diphospho)-2-C-methyl-D-erythritol (EC 4.6.1.12), encoded by kb|g.250091.CDS.670.
- NADP + 2-C-methyl-D-erythritol4-phosphate ⇌ H+ + NADPH + 1-deoxy-D-xylulose5-phosphate in the cytoplasm. 1-Deoxy-D-xylulose-5-phosphate isomeroreductase (EC 1.1.1.267), encoded by kb|g.250091.CDS.90.
- H+ + NADPH + 1-Hydroxy-2-methyl-2-butenyl 4-diphosphate → H2O + NADP + Isopentenyldiphosphate in the cytoplasm. isopentenyl-diphosphate:NAD(P)+ oxidoreductase (EC 1.17.1.2), encoded by kb|g.250091.CDS.318.
- H2O + NADP + DMAPP → H+ + NADPH + 1-Hydroxy-2-methyl-2-butenyl 4-diphosphate in the cytoplasm. dimethyallyl diphosphate:NADP+ oxidoreductase (EC 1.17.1.2), encoded by kb|g.250091.CDS.318.
- H+ + NADH + 1-Hydroxy-2-methyl-2-butenyl 4-diphosphate → NAD + H2O + Isopentenyldiphosphate in the cytoplasm. 1-hydroxy-2-methyl-2-(E)-butenyl 4-diphosphate reductase (ipdp) (EC 1.17.1.2), encoded by kb|g.250091.CDS.318.
- H+ + NADH + 1-Hydroxy-2-methyl-2-butenyl 4-diphosphate → NAD + H2O + DMAPP in the cytoplasm. 1-hydroxy-2-methyl-2-(E)-butenyl 4-diphosphate reductase (dmpp) (EC 1.17.1.2), encoded by kb|g.250091.CDS.318.